Transport in an organism or community that the file does not name (part 3 of 3)
Subsystem of Model Exported from COBRA Toolbox (VorholtLab/PhyllosphereDynamics), a genome-scale metabolic model of an organism or community that the file does not name. It holds 547 reactions and 235 genes.

353. L-Prolinylglycine (Pro-Gly) transport via ABC system (periplasm)
   ATP [cytosol] + H_2O [cytosol] + L-Prolinylglycine [periplasm] => ADP [cytosol] + H+ [cytosol] + Phosphate [cytosol] + L-Prolinylglycine [cytosol]
   Genes: (WP_043595472.1 and WP_055971980.1 and WP_235477839.1) or (WP_055970888.1 and WP_055971980.1 and WP_055972446.1) or (WP_055971980.1 and WP_055972095.1 and WP_235477839.1) or (WP_055971980.1 and WP_055973755.1 and WP_235477839.1) or (WP_043595472.1 and WP_055971980.1 and WP_055973291.1 and WP_235477839.1) or (WP_055970888.1 and WP_055971980.1 and WP_055972446.1 and WP_082454145.1) or (WP_043595472.1 and WP_055971980.1 and WP_055972448.1 and WP_055973291.1 and WP_235477839.1)

354. L-proline transport via ABC system
   ATP [cytosol] + H_2O [cytosol] + L-Proline [extracellular space] => ADP [cytosol] + H+ [cytosol] + Phosphate [cytosol] + L-Proline [cytosol]
   Genes: WP_056430896.1 or WP_082442083.1 Closed in the default model.

355. Putrescine transport via ABC system, EC 3.6.3.31
   ATP [cytosol] + H_2O [cytosol] + Putrescine [extracellular space] => ADP [cytosol] + H+ [cytosol] + Phosphate [cytosol] + Putrescine [cytosol]
   Genes: WP_056430881.1 or WP_056430893.1 or WP_236697080.1

356. Putrescine transport via ABC system (periplasm), EC 3.6.3.31
   ATP [cytosol] + H_2O [cytosol] + Putrescine [periplasm] => ADP [cytosol] + H+ [cytosol] + Phosphate [cytosol] + Putrescine [cytosol]
   Genes: WP_056430893.1 or WP_236697080.1

357. Pyoverdine export system
   ATP [cytosol] + H_2O [cytosol] + Pyoverdine P putida specific [periplasm] => ADP [cytosol] + H+ [cytosol] + Phosphate [cytosol] + Pyoverdine P putida specific [extracellular space]
   Genes: WP_056435620.1 and WP_056437210.1 and WP_056437213.1

358. D-ribose transport via ABC system, EC 3.6.3.17
   ATP [cytosol] + H_2O [cytosol] + D-Ribose [extracellular space] => ADP [cytosol] + H+ [cytosol] + Phosphate [cytosol] + D-Ribose [cytosol]
   Genes: WP_056434837.1

359. D-ribose transport via ABC system (periplasm), EC 3.6.3.17
   ATP [cytosol] + H_2O [cytosol] + D-Ribose [periplasm] => ADP [cytosol] + H+ [cytosol] + Phosphate [cytosol] + D-Ribose [cytosol]
   Genes: WP_056434837.1 or WP_236697154.1 or (WP_056434837.1 and WP_236697154.1)

360. Selenatenate transport via ABC system (periplasm)
   ATP [cytosol] + H_2O [cytosol] + Selenate [periplasm] => ADP [cytosol] + H+ [cytosol] + Phosphate [cytosol] + Selenate [cytosol]
   Genes: WP_056437674.1 or (WP_056437674.1 and WP_056438417.1 and WP_201780618.1) or (WP_056437674.1 and WP_056438414.1 and WP_056438417.1 and WP_201780618.1)

361. Tripeptide transport
   ATP [cytosol] + H_2O [cytosol] + Serine-glutamine-glycine tripeptide [extracellular space] => ADP [cytosol] + H+ [cytosol] + Phosphate [cytosol] + Serine-glutamine-glycine tripeptide [cytosol]
   Genes: WP_056432069.1

362. Siroheme transport via ABC system  periplasm to cytosol
   ATP [cytosol] + H_2O [cytosol] + Siroheme [periplasm] => ADP [cytosol] + H+ [cytosol] + Phosphate [cytosol] + Siroheme [cytosol]
   Genes: WP_056434837.1

363. Sulfite transport via ABC system (periplasm)
   ATP [cytosol] + H_2O [cytosol] + Sulfite [periplasm] => ADP [cytosol] + H+ [cytosol] + Phosphate [cytosol] + Sulfite [cytosol]
   Genes: (WP_056437674.1 and WP_056438414.1 and WP_201780618.1) or (WP_056437674.1 and WP_056438414.1 and WP_056438417.1 and WP_201780618.1)

364. Spermidine transport via ABC system (periplasm), EC 3.6.3.31
   ATP [cytosol] + H_2O [cytosol] + Spermidine [periplasm] => ADP [cytosol] + H+ [cytosol] + Phosphate [cytosol] + Spermidine [cytosol]
   Genes: WP_236697080.1

365. Spermidine transport out via proton antiport (periplasm)
   H+ [periplasm] + Spermidine [cytosol] => H+ [cytosol] + Spermidine [periplasm]
   Genes: WP_056431693.1

366. Sulfate transport via ABC system, EC 3.6.3.25
   ATP [cytosol] + H_2O [cytosol] + Sulfate [extracellular space] => ADP [cytosol] + H+ [cytosol] + Phosphate [cytosol] + Sulfate [cytosol]
   Genes: WP_056430893.1 or WP_056437674.1 or (WP_056437674.1 and WP_056438414.1 and WP_056438417.1 and WP_201780618.1)

367. Sulfate transport via ABC system (periplasm), EC 3.6.3.25
   ATP [cytosol] + H_2O [cytosol] + Sulfate [periplasm] => ADP [cytosol] + H+ [cytosol] + Phosphate [cytosol] + Sulfate [cytosol]
   Genes: WP_056437674.1 or (WP_056432955.1 and WP_056432958.1) or (WP_056437674.1 and WP_056438417.1) or (WP_056432955.1 and WP_056432958.1 and WP_236696953.1) or (WP_056437674.1 and WP_056438414.1 and WP_201780618.1) or (WP_056437674.1 and WP_056438414.1 and WP_056438417.1 and WP_201780618.1)

368. Thiosulfate transport via ABC system, EC 3.6.3.25
   ATP [cytosol] + H_2O [cytosol] + Thiosulfate [extracellular space] => ADP [cytosol] + H+ [cytosol] + Phosphate [cytosol] + Thiosulfate [cytosol]
   Genes: WP_056430893.1

369. Thiosulfate transport via ABC system (periplasm), EC 3.6.3.25
   ATP [cytosol] + H_2O [cytosol] + Thiosulfate [periplasm] => ADP [cytosol] + H+ [cytosol] + Phosphate [cytosol] + Thiosulfate [cytosol]
   Genes: WP_056437674.1 or (WP_056437674.1 and WP_056438417.1) or (WP_056437674.1 and WP_056438414.1 and WP_201780618.1) or (WP_056437674.1 and WP_056438414.1 and WP_056438417.1 and WP_201780618.1)

370. Xylotriose ABC transport
   ATP [cytosol] + H_2O [cytosol] + Xylotriose [extracellular space] => ADP [cytosol] + H+ [cytosol] + Phosphate [cytosol] + Xylotriose [cytosol]
   Genes: WP_055971977.1

371. Xylobiose ABC transport
   ATP [cytosol] + H_2O [cytosol] + Xylobiose [extracellular space] => ADP [cytosol] + H+ [cytosol] + Phosphate [cytosol] + Xylobiose [cytosol]
   Genes: WP_055971977.1

372. Maltose transport via ABC system, EC 3.6.3.19
   ATP [cytosol] + H_2O [cytosol] + Maltose [extracellular space] => ADP [cytosol] + H+ [cytosol] + Maltose [cytosol] + Phosphate [cytosol]
   Genes: WP_043594260.1 or WP_055974862.1 or WP_235477939.1 or (WP_054145132.1 and WP_235477953.1) or (WP_055974286.1 and WP_055978102.1) or (WP_082454231.1 and WP_200925282.1) or (WP_043593482.1 and WP_043597318.1 and WP_055978103.1 and WP_235477469.1)

373. Nitrate reductase
   2 H+ [cytosol] + Menaquinol 7 [cytosol] + Nitrate [cytosol] => H_2O [cytosol] + 2 H+ [extracellular space] + Menaquinone 7 [cytosol] + Nitrite [cytosol]
   Genes: WP_056432410.1

374. ATP synthase (four protons for one ATP) (periplasm), EC 3.6.3.14
   ADP [cytosol] + 4 H+ [periplasm] + Phosphate [cytosol] <=> ATP [cytosol] + H_2O [cytosol] + 3 H+ [cytosol]
   Genes: WP_007406947.1 and WP_056430567.1 and WP_056430573.1 and WP_056430575.1 and WP_056431330.1 and WP_056431333.1 and WP_056431690.1 and WP_056431901.1

375. L-glutamine transport via ABC system (periplasm), EC 3.6.3.21
   ATP [cytosol] + H_2O [cytosol] + L-Glutamine [periplasm] => ADP [cytosol] + L-Glutamine [cytosol] + H+ [cytosol] + Phosphate [cytosol]

376. Nitrite transport, extracellular
   Nitrite [cytosol] <=> Nitrite [extracellular space]
   Genes: WP_056436163.1

377. Nitrite transport via diffusion (extracellular to periplasm)
   Nitrite [extracellular space] <=> Nitrite [periplasm]
   Genes: WP_056432149.1

378. Nitrite transport in via proton symport, reversible (periplasm)
   H+ [periplasm] + Nitrite [periplasm] => H+ [cytosol] + Nitrite [cytosol]
   Genes: WP_056432413.1 or WP_056436544.1

379. Nitrate transport in via proton symport (periplasm)
   H+ [periplasm] + Nitrate [periplasm] => H+ [cytosol] + Nitrate [cytosol]
   Genes: WP_056432413.1

380. Nonanoate transport via diffusion  extracellular to periplasm
   Nonanoate [extracellular space] => Nonanoate [periplasm]
   Genes: WP_172839673.1

381. Fatty acid  CoA ligase  nonanoic acid transport via vectoral Co A coupling
   ATP [cytosol] + Coenzyme A [cytosol] + H+ [periplasm] + Nonanoate [periplasm] => AMP [cytosol] + H+ [cytosol] + Nonanoyl CoA [cytosol] + Diphosphate [cytosol]

382. O2 transport via diffusion (periplasm)
   O_2 [periplasm] <=> O_2 [cytosol]

383. Cytochrome oxidase bd (ubiquinol-8: 2 protons)
   2 H+ [cytosol] + 0.5 O_2 [cytosol] + Ubiquinol-8 [cytosol] => H_2O [cytosol] + 2 H+ [extracellular space] + Ubiquinone-8 [cytosol]
   Genes: (WP_017980834.1 and WP_056434932.1 and WP_231292108.1) or (WP_056434932.1 and WP_056436101.1 and WP_056436103.1)

384. Cytochrome oxidase bd (menaquinol-8: 2 protons) (periplasm)
   2 H+ [cytosol] + Menaquinol 8 [cytosol] + 0.5 O_2 [cytosol] => H_2O [cytosol] + 2 H+ [periplasm] + Menaquinone 8 [cytosol]
   Genes: WP_056436103.1 or (WP_056436098.1 and WP_056436432.1) or (WP_056436101.1 and WP_056436103.1)

385. Formate Dehydrogenase (menaquinone-8) (periplasm) 2 protons, EC 1.2.2.1
   Formate [periplasm] + 3 H+ [cytosol] + Menaquinone 8 [cytosol] => CO_2 [periplasm] + 2 H+ [periplasm] + Menaquinol 8 [cytosol]

386. CO2 transport via diffusion (extracellular to periplasm)
   CO_2 [extracellular space] <=> CO_2 [periplasm]

387. Cytochrome oxidase bd (ubiquinol-8: 2 protons) (periplasm)
   2 H+ [cytosol] + 0.5 O_2 [cytosol] + Ubiquinol-8 [cytosol] => H_2O [cytosol] + 2 H+ [periplasm] + Ubiquinone-8 [cytosol]
   Genes: WP_056436103.1 or (WP_017980834.1 and WP_231292108.1) or (WP_056436101.1 and WP_056436103.1)

388. Cytochrome c oxidase aa3  2 protons1 electron    periplasm
   2 Ferrocytochrome c C42H53FeN8O6S2 [cytosol] + 2 H+ [cytosol] + 0.5 O_2 [cytosol] => 2 Ferricytochrome c C42H52FeN8O6S2 [cytosol] + H_2O [cytosol] + 2 H+ [periplasm]
   Genes: WP_056438620.1

389. Ubiquinol   cytochrome c reductase
   2 Ferricytochrome c C42H52FeN8O6S2 [cytosol] + 2 H+ [cytosol] + Ubiquinol-8 [cytosol] => 2 Ferrocytochrome c C42H53FeN8O6S2 [cytosol] + 2 H+ [periplasm] + Ubiquinone-8 [cytosol]
   Genes: WP_056431644.1

390. Cytochrome c reductase  pqq dependent
   2 Ferricytochrome c C42H52FeN8O6S2 [cytosol] + Reduced pyrroloquinoline-quinone [periplasm] => 2 Ferrocytochrome c C42H53FeN8O6S2 [cytosol] + Pyrroloquinoline-quinone [periplasm]

391. Cytochrome oxidase bo3 (ubiquinol-8: 4 protons) (periplasm)
   4 H+ [cytosol] + 0.5 O_2 [cytosol] + Ubiquinol-8 [cytosol] => H_2O [cytosol] + 4 H+ [periplasm] + Ubiquinone-8 [cytosol]

392. Octadecanoate transport via facilitated irreversible diffusion (extracellular to periplasm)
   Octadecanoate (n-C18:0) [extracellular space] => Octadecanoate (n-C18:0) [periplasm]
   Genes: WP_172839673.1

393. Octadecanoate transport via proton symport
   H+ [periplasm] + Octadecanoate (n-C18:0) [periplasm] => H+ [cytosol] + Octadecanoate (n-C18:0) [cytosol]
   Genes: WP_168371583.1

394. Octadecenoate (n-C18:1) transport via facilitated irreversible diffusion (extracellular to periplasm)
   Octadecenoate (n-C18:1) [extracellular space] => Octadecenoate (n-C18:1) [periplasm]
   Genes: WP_172839673.1

395. Octadecenoate transport via proton symport
   H+ [periplasm] + Octadecenoate (n-C18:1) [periplasm] => H+ [cytosol] + Octadecenoate (n-C18:1) [cytosol]
   Genes: WP_168371583.1

396. Ornithine transport via diffusion
   Ornithine [extracellular space] => Ornithine [cytosol]
   Genes: WP_056430689.1

397. Orotate transport via diffusion (extracellular to periplasm)
   Orotate [extracellular space] <=> Orotate [periplasm]

398. Orotate transport via proton symport (2 H) (periplasm)
   2 H+ [periplasm] + Orotate [periplasm] => 2 H+ [cytosol] + Orotate [cytosol]
   Genes: WP_056432557.1

399. Oxalate transport in via proton symport
   H+ [extracellular space] + Oxalate [extracellular space] => H+ [cytosol] + Oxalate [cytosol]

400. OxalateH antiporter  periplasm
   H+ [periplasm] + Oxalate [cytosol] => H+ [cytosol] + Oxalate [periplasm]

401. Oxalate:Formate antiporter (extracellular to periplasm)
   Oxalate [extracellular space] <=> Oxalate [periplasm]
   Genes: WP_056432149.1

402. Phenylacetic acid transport via outer membrane porin
   Phenylacetic acid [extracellular space] <=> Phenylacetic acid [periplasm]

403. Phenylacetic acid transport via sodium symport MSF
   Sodium [periplasm] + Phenylacetic acid [periplasm] <=> Sodium [cytosol] + Phenylacetic acid [cytosol]
   Genes: WP_056434974.1

404. Phenethylamine transport via diffusion (extracellular to periplasm)
   Phenethylamine [extracellular space] <=> Phenethylamine [periplasm]

405. Phenylethylalcohol transport
   Phenylethyl alcohol [cytosol] <=> Phenylethyl alcohol [extracellular space]

406. 1  Phenyldecanoic acid transport via diffusion  extracellular to periplasm
   10 Phenyldecanoic acid [extracellular space] => 10 Phenyldecanoic acid [periplasm]
   Genes: WP_172839673.1

407. Fatty acid  CoA ligase  Phenyl decanoate transport via vectoral Co A coupling
   ATP [cytosol] + Coenzyme A [cytosol] + H+ [periplasm] + 10 Phenyldecanoic acid [periplasm] => AMP [cytosol] + H+ [cytosol] + Phenyl Decanoyl CoA Phe C100CoA [cytosol] + Diphosphate [cytosol]

408. Heme ton dependend transport system  extracellular to periplasm
   H+ [periplasm] + Protoheme [extracellular space] => H+ [cytosol] + Protoheme [periplasm]
   Genes: WP_056438561.1 and WP_056438563.1 and WP_056439211.1 and WP_056439294.1

409. 9 Phenylnonanoic acid transport via diffusion  extracellular to periplasm
   9 Phenylnonanoic acid [extracellular space] => 9 Phenylnonanoic acid [periplasm]
   Genes: WP_172839673.1

410. Fatty acid  CoA ligase  Phenyl nonanoate transport via vectoral Co A coupling
   ATP [cytosol] + Coenzyme A [cytosol] + H+ [periplasm] + 9 Phenylnonanoic acid [periplasm] => AMP [cytosol] + H+ [cytosol] + Phenyl nonanoyl CoA Phe C90CoA [cytosol] + Diphosphate [cytosol]

411. Inorganic phosphate exchange, diffusion
   Phosphate [cytosol] => Phosphate [extracellular space]
   Genes: WP_056434918.1

412. Phosphate reversible transport via symport (periplasm)
   H+ [periplasm] + Phosphate [periplasm] => H+ [cytosol] + Phosphate [cytosol]
   Genes: WP_056434918.1 or WP_056436801.1

413. Phosphate transport via diffusion (extracellular to periplasm)
   Phosphate [extracellular space] <=> Phosphate [periplasm]
   Genes: WP_056432149.1 or WP_056432559.1

414. Propanoyl phosphate transport (transport mechanism unknown - evidence from biolog data)
   Propanoyl phosphate [extracellular space] <=> Propanoyl phosphate [cytosol]

415. Propionate transport via diffusion
   Propionate (n-C3:0) [extracellular space] <=> Propionate (n-C3:0) [periplasm]
   Genes: WP_056432149.1

416. H+/Propionate symporter (periplasm)
   H+ [periplasm] + Propionate (n-C3:0) [periplasm] => H+ [cytosol] + Propionate (n-C3:0) [cytosol]

417. Diphosphate transporter  periplasm
   Diphosphate [extracellular space] <=> Diphosphate [periplasm]
   Genes: WP_056432559.1

418. L-Prolinylglycine transport via diffusion (extracellular to periplasm)
   L-Prolinylglycine [extracellular space] <=> L-Prolinylglycine [periplasm]

419. Pentanoate transport via diffusion (extracellular to periplasm)
   Pentanoate [extracellular space] <=> Pentanoate [periplasm]
   Genes: WP_056432149.1

420. Fatty-acid--CoA ligase (pentanoate / valerate transport via vectoral Co-A coupling)
   ATP [cytosol] + Coenzyme A [cytosol] + H+ [periplasm] + Pentanoate [periplasm] => AMP [cytosol] + H+ [cytosol] + Diphosphate [cytosol] + Pentanoyl-CoA [cytosol]
   Genes: WP_056434051.1

421. Pantetheine-phosphate adenylyltransferase, EC 2.7.7.3
   ATP + H+ + Pantetheine 4'-phosphate => Dephospho-CoA + Diphosphate  (cytosol)
   Genes: WP_056430774.1

422. Putrescine transport via diffusion (extracellular to periplasm)
   Putrescine [extracellular space] <=> Putrescine [periplasm]

423. 6E  Octadec 6 enoic acid transport via facilitated irreversible diffusion  extracellular to periplasm
   Petroselaidic acid [extracellular space] => Petroselaidic acid [periplasm]
   Genes: WP_172839673.1

424. Fatty acid CoA ligase  petroselenic acid transport via vectoral Co A coupling
   ATP [cytosol] + Coenzyme A [cytosol] + H+ [periplasm] + Petroselaidic acid [periplasm] => AMP [cytosol] + H+ [cytosol] + Diphosphate [cytosol] + Petroselenic coenzyme A [cytosol]

425. Pyruvate transport via diffusion (extracellular to periplasm)
   Pyruvate [extracellular space] <=> Pyruvate [periplasm]
   Genes: WP_056432149.1

426. Pyruvate reversible transport via proton symport (periplasm)
   H+ [periplasm] + Pyruvate [periplasm] => H+ [cytosol] + Pyruvate [cytosol]

427. Raffinose transport in via proton symport
   H+ [extracellular space] + Raffinose [extracellular space] => H+ [cytosol] + Raffinose [cytosol]

428. R 3 Hydroxy acid transport diffusion C50  extracellular to periplasm
   3 Hydroxypentanoic acid [periplasm] <=> 3 Hydroxypentanoic acid [extracellular space]

429. R 3 Hydroxy acid transport diffusion C50   periplasm
   3 Hydroxypentanoic acid [periplasm] <=> 3 Hydroxypentanoic acid [cytosol]

430. Ribose transport via diffusion (extracellular to periplasm)
   D-Ribose [extracellular space] <=> D-Ribose [periplasm]

431. SALCt
   Salicylate [extracellular space] <=> Salicylate [cytosol]

432. D sorbitol transport in via proton symport
   H+ [extracellular space] + D-Sorbitol [extracellular space] => H+ [cytosol] + D-Sorbitol [cytosol]
   Genes: WP_236697064.1

433. Selenite transport via diffusion, cytosol
   Selenite [extracellular space] <=> Selenite [cytosol]

434. Selenate transport via diffusion (extracellular to periplasm)
   Selenate [extracellular space] <=> Selenate [periplasm]

435. Selenate transport via proton symport (periplasm)
   2 H+ [periplasm] + Selenate [periplasm] => 2 H+ [cytosol] + Selenate [cytosol]
   Genes: WP_056437674.1

436. Siroheme ton dependend transport system  extracellular to periplasm
   H+ [periplasm] + Siroheme [extracellular space] => H+ [cytosol] + Siroheme [periplasm]
   Genes: WP_056438561.1 and WP_056438563.1 and WP_056439211.1 and WP_056439294.1

437. SKMt2
   H+ [extracellular space] + Shikimate [extracellular space] => H+ [cytosol] + Shikimate [cytosol]
   Genes: WP_056434917.1

438. Shikimate transport via diffusion (extracellular to periplasm)
   Shikimate [extracellular space] <=> Shikimate [periplasm]

439. Shikimate transport in via proton symport (periplasm)
   H+ [periplasm] + Shikimate [periplasm] => H+ [cytosol] + Shikimate [cytosol]
   Genes: WP_056434917.1

440. Sulfite transport via diffusion (extracellular to periplasm)
   Sulfite [extracellular space] <=> Sulfite [periplasm]
   Genes: WP_056432149.1

441. Sulfate transport via diffusion (extracellular to periplasm)
   Sulfate [extracellular space] <=> Sulfate [periplasm]
   Genes: WP_056432149.1

442. Succinate transport via diffusion in (periplasm)
   Succinate [periplasm] <=> Succinate [cytosol]

443. Propanoyl-CoA: succinate CoA-transferase, EC 2.8.3.1
   Propanoyl-CoA + Succinate => Propionate (n-C3:0) + Succinyl-CoA  (cytosol)
   Genes: WP_056436117.1

444. Succinate transport out via proton antiport
   H+ [extracellular space] + Succinate [cytosol] => H+ [cytosol] + Succinate [extracellular space] Closed in the default model.

445. Succinate transport via proton symport
   H+ [extracellular space] + Succinate [extracellular space] => H+ [cytosol] + Succinate [cytosol]
   Genes: WP_056432429.1

446. Succinate transport via proton symport (2 H) (periplasm)
   2 H+ [periplasm] + Succinate [periplasm] => 2 H+ [cytosol] + Succinate [cytosol]
   Genes: WP_056432557.1

447. Sucrose transport via PEP:Pyr PTS
   Phosphoenolpyruvate [cytosol] + Sucrose [extracellular space] => Pyruvate [cytosol] + Sucrose 6-phosphate [cytosol]
   Genes: WP_056431868.1 and WP_056434862.1

448. NAD(P) transhydrogenase (periplasm), EC 1.6.1.1
   2 H+ [periplasm] + Nicotinamide adenine dinucleotide - reduced [cytosol] + Nicotinamide adenine dinucleotide phosphate [cytosol] => 2 H+ [cytosol] + Nicotinamide adenine dinucleotide [cytosol] + Nicotinamide adenine dinucleotide phosphate - reduced [cytosol]
   Genes: WP_056435707.1 or (WP_056436394.1 and WP_056436397.1)

449. Thymidine transport in via proton symport
   H+ [extracellular space] + Thymidine [extracellular space] => H+ [cytosol] + Thymidine [cytosol]
   Genes: WP_056436288.1

450. Thiamine transprot (passive - red blood cell)
   Thiamin [extracellular space] <=> Thiamin [cytosol]

451. L-threonine efflux transport via proton antiport (periplasm)
   H+ [periplasm] + L-Threonine [cytosol] => H+ [cytosol] + L-Threonine [periplasm]
   Genes: WP_050811005.1

452. L-threonine transport via diffusion (extracellular to periplasm)
   L-Threonine [extracellular space] => L-Threonine [periplasm]

453. Thymine reversible transport via facilated diffusion
   Thymine [extracellular space] <=> Thymine [cytosol]

454. Trehalose transport via PEP:Pyr PTS, EC 2.7.1.69
   Phosphoenolpyruvate [cytosol] + Trehalose [extracellular space] => Pyruvate [cytosol] + Alpha,alpha'-Trehalose 6-phosphate [cytosol]
   Genes: WP_056431868.1 and WP_056434862.1

455. Trehalose transport via diffusion (extracellular to periplasm)
   Trehalose [extracellular space] <=> Trehalose [periplasm]

456. Trehalose transport via PEP:Pyr PTS (periplasm), EC 2.7.1.69
   Phosphoenolpyruvate [cytosol] + Trehalose [periplasm] => Pyruvate [cytosol] + Alpha,alpha'-Trehalose 6-phosphate [cytosol]
   Genes: WP_056434862.1 or (WP_056431868.1 and WP_056434862.1)

457. Thiosulfate transport via diffusion (extracellular to periplasm)
   Thiosulfate [extracellular space] <=> Thiosulfate [periplasm]
   Genes: WP_056432149.1

458. Tetradecanoate transport via facilitated irreversible diffusion (extracellular to periplasm)
   Tetradecanoate (n-C14:0) [extracellular space] => Tetradecanoate (n-C14:0) [periplasm]
   Genes: WP_172839673.1

459. Tetradecanoate transport via proton symport
   H+ [periplasm] + Tetradecanoate (n-C14:0) [periplasm] => H+ [cytosol] + Tetradecanoate (n-C14:0) [cytosol]
   Genes: WP_056436544.1

460. Tetradecenoate transport via facilitated irreversible diffusion (extracellular to periplasm)
   Tetradecenoate (n-C14:1) [extracellular space] => Tetradecenoate (n-C14:1) [periplasm]
   Genes: WP_172839673.1

461. Fatty-acid-CoA ligase (tetradecenoate transport via vectoral Co-A coupling)
   ATP [cytosol] + Coenzyme A [cytosol] + H+ [periplasm] + Tetradecenoate (n-C14:1) [periplasm] => AMP [cytosol] + H+ [cytosol] + Diphosphate [cytosol] + Tetradecenoyl-CoA (n-C14:1CoA) [cytosol]
   Genes: WP_055973899.1 or WP_055973920.1

462. Uridine transport in via proton symport
   H+ [extracellular space] + Uridine [extracellular space] => H+ [cytosol] + Uridine [cytosol]
   Genes: WP_056436288.1

463. Vacenic acid  transport via  extracellular to periplasm
   Vaccenic acid [extracellular space] => Vaccenic acid [periplasm]
   Genes: WP_172839673.1

464. Fatty acid CoA ligase  octadecenoate transport via vectoral Co A coupling
   ATP [cytosol] + Coenzyme A [cytosol] + H+ [periplasm] + Vaccenic acid [periplasm] => AMP [cytosol] + H+ [cytosol] + Diphosphate [cytosol] + Vaccenyl coenzyme A [cytosol]

465. Major Facilitator(MFS) TCDB:2.A.18.6.3
   L-Aspartate [extracellular space] + Sodium [extracellular space] => L-Aspartate [cytosol] + Sodium [cytosol]
   Genes: WP_056432429.1

466. D-gluconate transport via proton symport, reversible
   H+ [extracellular space] + D-Gluconate [extracellular space] => D-Gluconate [cytosol] + H+ [cytosol]

467. MNXR68734
   4-Hydroxybenzyl Alcohol [extracellular space] <=> 4-Hydroxybenzyl Alcohol [cytosol]

468. ATP:pantetheine-4'-phosphate adenylyltransferase, EC 2.7.7.3
   ATP + H+ + Pantetheine 4'-phosphate => Dephospho-CoA + Diphosphate  (cytosol)
   Genes: WP_054145631.1

469. CMCBTFL
   Carboxymycobactin T (R=8 carbon, final carbon is carboxyl group) [cytosol] + Iron (III) [extracellular space] + H+ [cytosol] => Iron(III) chelated carboxymycobactin T (R=8 carbon, final carbon is carboxyl group) [cytosol]
   Genes: WP_055972106.1

470. Ethanol reversible transport
   Ethanol [extracellular space] <=> Ethanol [cytosol]

471. Ethanol reversible transport via diffusion (periplasm)
   Ethanol [periplasm] <=> Ethanol [cytosol]

472. Ethanol transport via diffusion (extracellular to periplasm)
   Ethanol [extracellular space] <=> Ethanol [periplasm]

473. Iron  II  transport
   Iron (II) [extracellular space] => Iron (II) [cytosol]
   Genes: WP_055970814.1

474. L-glutamine transport via diffusion (extracellular to periplasm)
   L-Glutamine [extracellular space] <=> L-Glutamine [periplasm]

475. Guanine transport
   Guanine [extracellular space] => Guanine [cytosol]

476. Guanine transport via diffusion (periplasm)
   Guanine [periplasm] <=> Guanine [cytosol]

477. Proton transport via diffusion (extracellular to periplasm)
   H+ [extracellular space] <=> H+ [periplasm]

478. Nicotinic acid transport via proton symport  periplasm
   H+ [cytosol] + Nicotinate [cytosol] => H+ [periplasm] + Nicotinate [periplasm]

479. Nicotinic acid transport via diffusion (extracellular to periplasm)
   Nicotinate [extracellular space] <=> Nicotinate [periplasm]

480. Sodium transport out via proton antiport (cytoplasm to periplasm)
   H+ [periplasm] + Sodium [cytosol] => H+ [cytosol] + Sodium [periplasm]
   Genes: WP_055978007.1 or WP_157485836.1

481. Sodium transport via diffusion (extracellular to periplasm)
   Sodium [extracellular space] <=> Sodium [periplasm]

482. Ammonia transport via diffusion (extracellular to periplasm)
   Ammonium [extracellular space] <=> Ammonium [periplasm]

483. Ammonia reversible transport (periplasm)
   Ammonium [periplasm] <=> Ammonium [cytosol]

484. O2 transport  diffusion
   O_2 [extracellular space] => O_2 [cytosol]

485. Sulfate transport in via proton symport
   H+ [extracellular space] + Sulfate [extracellular space] => H+ [cytosol] + Sulfate [cytosol]
   Genes: WP_235477919.1

486. Major Facilitator(MFS) TCDB:2.A.1.14.6
   Sodium [extracellular space] + Phosphate [extracellular space] => Sodium [cytosol] + Phosphate [cytosol]

487. D-xylose transport in via proton symport
   H+ [extracellular space] + D-Xylose [extracellular space] => H+ [cytosol] + D-Xylose [cytosol]
   Genes: WP_055978287.1 or WP_235477794.1

488. Silver transport out via proton antiport
   Silver [cytosol] + H+ [extracellular space] => Silver [extracellular space] + H+ [cytosol]
   Genes: WP_018251208.1 or (WP_018251208.1 and WP_056434986.1) or (WP_017980774.1 and WP_018251208.1 and WP_018251210.1 and WP_056432830.1)

489. Copper  Ag  transport via diffusion  extracellular to periplasm
   Silver [extracellular space] <=> Silver [periplasm]

490. Copper transport in via permease  no H
   Silver [periplasm] => Silver [cytosol]

491. Ampicilin  transport out via proton antiport TtgABC system  cytoplasmexternal
   Ampicillin [cytosol] + H+ [periplasm] => Ampicillin [extracellular space] + H+ [cytosol]
   Genes: (WP_056436948.1 and WP_056436951.1) or (WP_056439807.1 and WP_056439810.1 and WP_156361346.1)

492. Ampicilin transport  extracellular
   Ampicillin [extracellular space] <=> Ampicillin [periplasm]

493. Ampicilin  transport out via proton antiport TtgABC system  periplasmexternal
   Ampicillin [periplasm] + H+ [periplasm] => Ampicillin [extracellular space] + H+ [cytosol]
   Genes: (WP_056436948.1 and WP_056436951.1) or (WP_056439807.1 and WP_056439810.1 and WP_156361346.1)

494. Ampicilin transport  periplasm
   Ampicillin [periplasm] => Ampicillin [cytosol]

495. L-arabinose transport via proton symport (periplasm)
   L-Arabinose [periplasm] + H+ [periplasm] => L-Arabinose [cytosol] + H+ [cytosol]

496. L-arabinose transport via proton antiport (periplasm)
   L-Arabinose [cytosol] + H+ [periplasm] => L-Arabinose [periplasm] + H+ [cytosol]
   Genes: WP_056438906.1

497. Calcium (Ca+2) transport via diffusion (extracellular to periplasm), EC 3.6.3.8
   Calcium [extracellular space] => Calcium [periplasm]
   Genes: WP_056432149.1

498. Calcium / sodium antiporter (1:1)
   Calcium [cytosol] + Sodium [periplasm] <=> Calcium [periplasm] + Sodium [cytosol]
   Genes: WP_055976336.1

499. Calcium transport inout via proton antiporter
   Calcium [cytosol] + H+ [extracellular space] => Calcium [extracellular space] + H+ [cytosol]
   Genes: WP_056434111.1 Closed in the default model.

500. Citrate transport in via Ca complex
   Calcium [extracellular space] + Citrate [extracellular space] + H+ [extracellular space] => Calcium [cytosol] + Citrate [cytosol] + H+ [cytosol]
   Genes: WP_056439777.1

501. CAt6
   Calcium [extracellular space] + Sodium [cytosol] => Calcium [cytosol] + Sodium [extracellular space]

502. Chloramphenicol extrusion
   Chloramphenicol [cytosol] + H+ [periplasm] => Chloramphenicol [extracellular space] + H+ [cytosol]
   Genes: (WP_056436948.1 and WP_056436951.1) or (WP_056439807.1 and WP_056439810.1 and WP_156361346.1)

503. Chloramphenicol transport via diffusion (extracellular to periplasm)
   Chloramphenicol [extracellular space] <=> Chloramphenicol [periplasm]

504. Chloramphenicol transport via diffusion  periplasm to cytosol
   Chloramphenicol [periplasm] => Chloramphenicol [cytosol]

505. Chloramphenicol transport via TolC system
   Chloramphenicol [periplasm] + H+ [periplasm] => Chloramphenicol [extracellular space] + H+ [cytosol]
   Genes: (WP_056436948.1 and WP_056436951.1) or (WP_056434359.1 and WP_056439685.1 and WP_156361346.1) or (WP_056439685.1 and WP_056439810.1 and WP_156361346.1) or (WP_056439807.1 and WP_056439810.1 and WP_156361346.1)

506. Doxorubicin transport via diffusion (extracellular to periplasm)
   Doxorubicin [extracellular space] <=> Doxorubicin [periplasm]

507. Doxorubicin transport via TolC system
   Doxorubicin [periplasm] + H+ [periplasm] => Doxorubicin [extracellular space] + H+ [cytosol]
   Genes: (WP_056434359.1 and WP_056439685.1 and WP_156361346.1) or (WP_056439685.1 and WP_056439810.1 and WP_156361346.1)

508. Formaldehyde extrusion pump
   Formaldehyde [cytosol] + H+ [periplasm] => Formaldehyde [extracellular space] + H+ [cytosol]
   Genes: WP_056436942.1 and WP_056436958.1

509. Formaldehyde transport via diffusion (periplasm)
   Formaldehyde [periplasm] <=> Formaldehyde [cytosol]

510. Formaldehyde extrusion  pp
   Formaldehyde [cytosol] + H+ [periplasm] => Formaldehyde [periplasm] + H+ [cytosol]
   Genes: WP_056438906.1

511. Formaldehyde glutathione ligase (spontaneous), EC 4.4.1.22
   Formaldehyde + Reduced glutathione <=> Hydroxymethylglutathione  (cytosol)

512. Formate transport via diffusion
   Formate [cytosol] => Formate [extracellular space]
   Genes: WP_056436163.1

513. Formate transport in via proton symport
   Formate [extracellular space] + H+ [extracellular space] <=> Formate [cytosol] + H+ [cytosol]
   Genes: WP_056436163.1

514. Formate transport via diffusion (cytoplasm to periplasm)
   Formate [cytosol] => Formate [periplasm]

515. Formate transport via proton symport (uptake only, periplasm)
   Formate [periplasm] + H+ [periplasm] => Formate [cytosol] + H+ [cytosol]
   Genes: WP_056436163.1 or WP_056436544.1

516. Formate transport via diffusion (extracellular to periplasm)
   Formate [extracellular space] <=> Formate [periplasm]

517. Fusidic acid transport via diffusion (extracellular to periplasm)
   Fusidic acid [extracellular space] <=> Fusidic acid [periplasm]

518. Fusidic acid transport via TolC system
   Fusidic acid [periplasm] + H+ [periplasm] => Fusidic acid [extracellular space] + H+ [cytosol]
   Genes: (WP_056434359.1 and WP_056439685.1 and WP_156361346.1) or (WP_056439685.1 and WP_056439810.1 and WP_156361346.1)

519. Mercury (Hg+2) transport out via proton antiport (periplasm)
   H+ [periplasm] + Mercury charged 2 [cytosol] => H+ [cytosol] + Mercury charged 2 [periplasm]
   Genes: WP_056430810.1

520. Mercury  Hg2  transport via diffusion  periplasm to cytoplasm
   Mercury charged 2 [periplasm] => Mercury charged 2 [cytosol]

521. Indole transport via proton symport, irreversible (periplasm)
   H+ [periplasm] + Indole [periplasm] => H+ [cytosol] + Indole [cytosol]
   Genes: WP_156361346.1 or (WP_056439685.1 and WP_082442379.1) or (WP_056439810.1 and WP_156361346.1) or (WP_056439685.1 and WP_056439810.1 and WP_082442379.1)

522. Indole transport out via proton antiport  cytosolexternal
   H+ [periplasm] + Indole [cytosol] => H+ [cytosol] + Indole [extracellular space]
   Genes: (WP_056436948.1 and WP_056436951.1) or (WP_056439807.1 and WP_056439810.1 and WP_156361346.1) Closed in the default model.

523. Indole transport via diffusion (extracellular to periplasm)
   Indole [extracellular space] => Indole [periplasm]

524. M xylene  transport out via proton antiport  cytosolexternal
   H+ [periplasm] + M-Xylene [cytosol] => H+ [cytosol] + M-Xylene [extracellular space]
   Genes: (WP_056436948.1 and WP_056436951.1) or (WP_056439807.1 and WP_056439810.1 and WP_156361346.1)

525. M xylene  outer membrane porin transport
   M-Xylene [extracellular space] <=> M-Xylene [periplasm]

526. M xylene transport out via proton antiport  periplasmexternal
   H+ [periplasm] + M-Xylene [periplasm] => H+ [cytosol] + M-Xylene [extracellular space]
   Genes: (WP_056436948.1 and WP_056436951.1) or (WP_056439807.1 and WP_056439810.1 and WP_156361346.1)

527. Passive diffusion
   M-Xylene [periplasm] <=> M-Xylene [cytosol]

528. Novobiocin transport via diffusion (extracellular to periplasm)
   Novobiocin [extracellular space] <=> Novobiocin [periplasm]

529. Novobiocin transport via TolC system
   H+ [periplasm] + Novobiocin [periplasm] => H+ [cytosol] + Novobiocin [extracellular space]
   Genes: (WP_056434359.1 and WP_056439685.1 and WP_156361346.1) or (WP_056439685.1 and WP_056439810.1 and WP_156361346.1)

530. P xylene  transport out via proton antiport  cytosolexternal
   H+ [periplasm] + P-methyltoluene [cytosol] => H+ [cytosol] + P-methyltoluene [extracellular space]
   Genes: (WP_056436948.1 and WP_056436951.1) or (WP_056439807.1 and WP_056439810.1 and WP_156361346.1)

531. P xylene  outer membrane porin transport
   P-methyltoluene [extracellular space] <=> P-methyltoluene [periplasm]

532. P xylene transport out via proton antiport  periplasmexternal
   H+ [periplasm] + P-methyltoluene [periplasm] => H+ [cytosol] + P-methyltoluene [extracellular space]
   Genes: (WP_056436948.1 and WP_056436951.1) or (WP_056439807.1 and WP_056439810.1 and WP_156361346.1)

533. P methyltoluene passive diffusion
   P-methyltoluene [periplasm] => P-methyltoluene [cytosol]

534. 2 4 6 trinitrotoluene extrusion pump
   H+ [periplasm] + 2 4 6 Trinitrotoluene [cytosol] => H+ [cytosol] + 2 4 6 Trinitrotoluene [extracellular space]
   Genes: WP_056436942.1 and WP_056436958.1

535. Trinitrotoluene transport via diffusion  extracellular to periplasm  irreversible
   2 4 6 Trinitrotoluene [extracellular space] => 2 4 6 Trinitrotoluene [periplasm]

536. Trinitrotoluene transport via diffusion  periplasm to cytosol  irreversible
   2 4 6 Trinitrotoluene [periplasm] => 2 4 6 Trinitrotoluene [cytosol]

537. Toluene  transport out via proton antiport  cytosolexternal
   H+ [periplasm] + Toluene [cytosol] => H+ [cytosol] + Toluene [extracellular space]
   Genes: (WP_056436948.1 and WP_056436951.1) or (WP_056439807.1 and WP_056439810.1 and WP_156361346.1)

538. Toluene  outer membrane porin transport
   Toluene [extracellular space] <=> Toluene [periplasm]
   Genes: WP_056432149.1

539. Toluene transport out via proton antiport  periplasmexternal
   H+ [periplasm] + Toluene [periplasm] => H+ [cytosol] + Toluene [extracellular space]
   Genes: (WP_056436948.1 and WP_056436951.1) or (WP_056439807.1 and WP_056439810.1 and WP_156361346.1)

540. Toluene transport via diffusion
   Toluene [periplasm] => Toluene [cytosol]

541. Tetracycline transport
   H+ [periplasm] + Tetracycline [periplasm] => H+ [cytosol] + Tetracycline [cytosol]

542. Tetracycline transport via TtgABC  system
   H+ [periplasm] + Tetracycline [cytosol] => H+ [cytosol] + Tetracycline [extracellular space]
   Genes: (WP_056436948.1 and WP_056436951.1) or (WP_056439807.1 and WP_056439810.1 and WP_156361346.1)

543. Tetracycline transport via diffusion (extracellular to periplasm)
   Tetracycline [extracellular space] <=> Tetracycline [periplasm]

544. Tetracycline transport via TolC system
   H+ [periplasm] + Tetracycline [periplasm] => H+ [cytosol] + Tetracycline [extracellular space]
   Genes: (WP_056436948.1 and WP_056436951.1) or (WP_056434359.1 and WP_056439685.1 and WP_156361346.1) or (WP_056439685.1 and WP_056439810.1 and WP_156361346.1) or (WP_056439807.1 and WP_056439810.1 and WP_156361346.1)

545. Hydrogen transport
   Hydrogen [cytosol] <=> Hydrogen [extracellular space]

546. Hydrogen transport via diffusion (extracellular to periplasm)
   Hydrogen [extracellular space] <=> Hydrogen [periplasm]

547. Hydrogen transport diffusion (periplasm)
   Hydrogen [periplasm] <=> Hydrogen [cytosol]